One subsystem of Latilactobacillus_sakei_ELA214391__testmultiplegenomes_RAST_fbamodel_SEED_model (TheMEMOLab/SalmonMicrobialGenomeAtlas_SMGA), a genome-scale metabolic model of Latilactobacillus sakei: 7 reactions and 10 genes.
The model file names no subsystems; reactions are grouped by the subsystem or pathway that their identifiers have in BiGG, VMH, KEGG or MetaCyc, so a group may be only a fragment of its pathway.

1. oxaloacetate carboxy lyase pyruvate forming, EC 1.1.1.38, 1.1.1.40, 4.1.1.112
   Oxaloacetate + H+ => CO2 + Pyruvate  (cytosol_0)
   Genes: Latilactobacillus_sakei_ELA214391__testmultiplegenomes.RAST.CDS.1273 or Latilactobacillus_sakei_ELA214391__testmultiplegenomes.RAST.CDS.1280 or Latilactobacillus_sakei_ELA214391__testmultiplegenomes.RAST.CDS.1281

2. Lactate NAD plus oxidoreductase, EC 1.1.1.28
   NAD + D-Lactate <=> NADH + Pyruvate + H+  (cytosol_0)
   Genes: Latilactobacillus_sakei_ELA214391__testmultiplegenomes.RAST.CDS.1306

3. ATP pyruvate phosphate phosphotransferase, EC 2.7.9.1
   ATP + Phosphate + Pyruvate => PPi + AMP + Phosphoenolpyruvate + 2 H+  (cytosol_0)
   Genes: Latilactobacillus_sakei_ELA214391__testmultiplegenomes.RAST.CDS.1196

4. Acetyl-CoA:formate C-acetyltransferase, EC 2.3.1.54
   CoA + Pyruvate => Acetyl-CoA + Formate  (cytosol_0)
   Genes: Latilactobacillus_sakei_ELA214391__testmultiplegenomes.RAST.CDS.1033

5. Pyruvate:oxygen 2-oxidoreductase (phosphorylating), EC 1.2.3.3
   O2 + Phosphate + Pyruvate + H+ => CO2 + H2O2 + Acetylphosphate  (cytosol_0)
   Genes: Latilactobacillus_sakei_ELA214391__testmultiplegenomes.RAST.CDS.1242 or Latilactobacillus_sakei_ELA214391__testmultiplegenomes.RAST.CDS.1949

6. Acetyl phosphate phosphohydrolase, EC 3.6.1.7
   H2O + Acetylphosphate => Phosphate + Acetate + H+  (cytosol_0)
   Genes: Latilactobacillus_sakei_ELA214391__testmultiplegenomes.RAST.CDS.1491

7. S malate NAD plus oxidoreductase decarboxylating, EC 1.1.1.38, 1.1.1.39
   NAD + L-Malate => NADH + CO2 + Pyruvate  (cytosol_0)
   Genes: Latilactobacillus_sakei_ELA214391__testmultiplegenomes.RAST.CDS.471

Genes: Latilactobacillus_sakei_ELA214391__testmultiplegenomes.RAST.CDS.1273, Latilactobacillus_sakei_ELA214391__testmultiplegenomes.RAST.CDS.1280, Latilactobacillus_sakei_ELA214391__testmultiplegenomes.RAST.CDS.1281, Latilactobacillus_sakei_ELA214391__testmultiplegenomes.RAST.CDS.1306, Latilactobacillus_sakei_ELA214391__testmultiplegenomes.RAST.CDS.1196, Latilactobacillus_sakei_ELA214391__testmultiplegenomes.RAST.CDS.471, Latilactobacillus_sakei_ELA214391__testmultiplegenomes.RAST.CDS.1033, Latilactobacillus_sakei_ELA214391__testmultiplegenomes.RAST.CDS.1242, Latilactobacillus_sakei_ELA214391__testmultiplegenomes.RAST.CDS.1949, Latilactobacillus_sakei_ELA214391__testmultiplegenomes.RAST.CDS.1491

Subsystem: Pyruvate metabolism